EMBL GEMs Lactobacillus paracasei ATCC 334: Pyrimidine metabolism
Organism: Lactobacillus paracasei ATCC 334
3 reactions and 2 genes.
The model file names no subsystems; reactions are grouped by the subsystem or pathway that their identifiers have in BiGG, VMH, KEGG or MetaCyc, so a group may be only a fragment of its pathway.

1. Pyrimidine-nucleoside phosphorylase (cytosine) (PYNP1), EC 2.4.2.2
   Cytosine + Alpha-D-Ribose 1-phosphate => Cytidine + Phosphate  (cytosol)
   Genes: YP_807395.1

2. ITP:cytidine 5'-phosphotransferase (ITCY), EC 2.7.1.48
   Cytidine + ITP => CMP + H+ + IDP  (cytosol)
   Genes: YP_806884.1

3. Uridine kinase (ITP:Uridine) (URIK3), EC 2.7.1.48
   ITP + Uridine => H+ + IDP + UMP  (cytosol)
   Genes: YP_806884.1

Genes: YP_806884.1, YP_807395.1